One subsystem of Roseibacterium-elongatum (paromita98/RECONSTRUCTION-OF-GENOME-SCALE-METABOLIC-MODEL), a genome-scale metabolic model of Roseicyclus elongatus: 21 reactions and 6 genes.

1. Acetyl-CoA:acetyl-CoA C-acetyltransferase, EC 2.3.1.9
   2 Acetyl-CoA <=> CoA + Acetoacetyl-CoA  (cytosol)
   Genes: NZ_CP004372_1_2277660_2278862 or NZ_CP004372_1_3500904_3502112 or NZ_CP004372_1_807003_805837 or NZ_CP004372_1_977995_976835
   KEGG R00238; MetaNetX MNXR95194

2. (S)-3-Hydroxybutanoyl-CoA:NAD+ oxidoreductase, EC 1.1.1.35
   NAD + (S)-3-Hydroxybutyryl-CoA <=> H+ + NADH + Acetoacetyl-CoA  (cytosol)
   Genes: NZ_CP004372_1_2295859_2297715 or NZ_CP004372_1_3503063_3505222
   KEGG R01975; MetaNetX MNXR100541

3. butanoyl-CoA:acetyl-CoA C-butanoyltransferase, EC 2.3.1.9, 2.3.1.16
   Acetyl-CoA + Butyryl-CoA <=> CoA + 3-Oxohexanoyl-CoA  (cytosol)
   Genes: NZ_CP004372_1_2277660_2278862
   KEGG R01177; MetaNetX MNXR95196

4. (S)-Hydroxyhexanoyl-CoA:NAD+ oxidoreductase, EC 1.1.1.35
   NAD + (S)-Hydroxyhexanoyl-CoA <=> H+ + NADH + 3-Oxohexanoyl-CoA  (cytosol)
   Genes: NZ_CP004372_1_2295859_2297715 or NZ_CP004372_1_3503063_3505222
   KEGG R04748; MetaNetX MNXR100543

5. (S)-3-Hydroxyhexadecanoyl-CoA:NAD+ oxidoreductase, EC 1.1.1.35
   NAD + (S)-3-Hydroxyhexadecanoyl-CoA <=> H+ + NADH + 3-Oxopalmitoyl-CoA  (cytosol)
   Genes: NZ_CP004372_1_2295859_2297715 or NZ_CP004372_1_3503063_3505222
   KEGG R04737; MetaNetX MNXR100548

6. (S)-3-Hydroxydodecanoyl-CoA:NAD+ oxidoreductase, EC 1.1.1.35
   NAD + (S)-3-Hydroxydodecanoyl-CoA <=> H+ + NADH + 3-Oxododecanoyl-CoA  (cytosol)
   Genes: NZ_CP004372_1_2295859_2297715 or NZ_CP004372_1_3503063_3505222
   KEGG R04741; MetaNetX MNXR100546

7. (S)-Hydroxydecanoyl-CoA:NAD+ oxidoreductase, EC 1.1.1.35
   NAD + (S)-Hydroxydecanoyl-CoA <=> H+ + NADH + 3-Oxodecanoyl-CoA  (cytosol)
   Genes: NZ_CP004372_1_2295859_2297715 or NZ_CP004372_1_3503063_3505222
   KEGG R04743; MetaNetX MNXR100545

8. (S)-Hydroxyoctanoyl-CoA:NAD+ oxidoreductase, EC 1.1.1.35
   NAD + (S)-Hydroxyoctanoyl-CoA <=> H+ + NADH + 3-Oxooctanoyl-CoA  (cytosol)
   Genes: NZ_CP004372_1_2295859_2297715 or NZ_CP004372_1_3503063_3505222
   KEGG R04745; MetaNetX MNXR100544

9. 3alpha,7alpha,24-trihydroxy-5beta-cholestanoyl-CoA:NAD+ oxidoreductase, EC 1.1.1.35
   NAD + 3alpha,7alpha,24-Trihydroxy-5beta-cholestanoyl-CoA <=> H+ + NADH + 3alpha,7alpha-Dihydroxy-5beta-24-oxocholestanoyl-CoA  (cytosol)
   Genes: NZ_CP004372_1_2295859_2297715 or NZ_CP004372_1_3503063_3505222
   KEGG R04810; MetaNetX MNXR109134

10. 3alpha,7alpha,12alpha,24-tetrahydroxy-5beta-cholestanoyl-CoA:NAD+ oxidoreductase, EC 1.1.1.35
   NAD + 3alpha,7alpha,12alpha,24-Tetrahydroxy-5beta-cholestanoyl-CoA <=> H+ + NADH + 3alpha,7alpha,12alpha-Trihydroxy-5beta-24-oxocholestanoyl-CoA  (cytosol)
   Genes: NZ_CP004372_1_2295859_2297715 or NZ_CP004372_1_3503063_3505222
   KEGG R04812; MetaNetX MNXR109136

11. 3alpha,7alpha,12alpha,24-tetrahydroxy-5beta-cholestanoyl-CoA:NAD+ oxidoreductase, EC 1.1.1.35
   NAD + (24R,25R)-3alpha,7alpha,12alpha,24-Tetrahydroxy-5beta-cholestan-26- oyl-CoA <=> H+ + NADH + 3alpha,7alpha,12alpha-Trihydroxy-5beta-24-oxocholestanoyl-CoA  (cytosol)
   Genes: NZ_CP004372_1_2295859_2297715 or NZ_CP004372_1_3503063_3505222

12. (3S)-3-Hydroxyacyl-CoA:NAD+ oxidoreductase, EC 1.1.1.35
   NAD + (Hydroxymethylphenyl)succinyl-CoA <=> H+ + NADH + Benzoylsuccinyl-CoA  (cytosol)
   Genes: NZ_CP004372_1_2295859_2297715 or NZ_CP004372_1_3503063_3505222
   KEGG R05575; MetaNetX MNXR109693

13. (S)-3-hydroxyacyl-CoA:NAD+ oxidoreductase, EC 1.1.1.35
   H+ + NADH + 3-Oxoadipyl-CoA => NAD + (3S)-3-Hydroxyadipyl-CoA  (cytosol)
   Genes: NZ_CP004372_1_2295859_2297715 or NZ_CP004372_1_3503063_3505222
   KEGG R06941; MetaNetX MNXR100555

14. (3S)-3-Hydroxyacyl-CoA:NAD+ oxidoreductase, EC 1.1.1.35
   NAD + (S)-3-Hydroxyacyl-CoA <=> H+ + NADH + 3-Oxoacyl-CoA  (cytosol)
   Genes: NZ_CP004372_1_2295859_2297715 or NZ_CP004372_1_3503063_3505222
   KEGG R01778; MetaNetX MNXR100551

15. (S)-3-Hydroxytetradecanoyl-CoA:NAD+ oxidoreductase, EC 1.1.1.35
   H+ + NADH + 3-Oxotetradecanoyl-CoA => NAD + (S)-3-Hydroxytetradecanoyl-CoA  (cytosol)
   Genes: NZ_CP004372_1_2295859_2297715 or NZ_CP004372_1_3503063_3505222
   KEGG R04739; MetaNetX MNXR100547

16. rxn07680, EC 1.1.1.35
   NAD + 3-Hydroxy-OPC8-CoA <=> H+ + NADH + 3-Oxo-OPC8-CoA  (cytosol)
   Genes: NZ_CP004372_1_2295859_2297715 or NZ_CP004372_1_3503063_3505222
   KEGG R07890; MetaNetX MNXR111473

17. rxn07684, EC 1.1.1.35
   NAD + 3-Hydroxy-OPC6-CoA <=> H+ + NADH + 3-Oxo-OPC6-CoA  (cytosol)
   Genes: NZ_CP004372_1_2295859_2297715 or NZ_CP004372_1_3503063_3505222
   KEGG R07894; MetaNetX MNXR111477

18. rxn07688, EC 1.1.1.35
   NAD + 3-Hydroxy-OPC4-CoA <=> H+ + NADH + 3-Oxo-OPC4-CoA  (cytosol)
   Genes: NZ_CP004372_1_2295859_2297715 or NZ_CP004372_1_3503063_3505222
   KEGG R07898; MetaNetX MNXR111481

19. 3-hydroxy-5-methylhex-4-enoyl-CoA:NAD+ oxidoreductase, EC 1.1.1.35
   NAD + 3-Hydroxy-5-methylhex-4-enoyl-CoA <=> H+ + NADH + 5-Methyl-3-oxo-4-hexenoyl-CoA  (cytosol)
   Genes: NZ_CP004372_1_2295859_2297715 or NZ_CP004372_1_3503063_3505222
   KEGG R08094; MetaNetX MNXR111673

20. 3-hydroxyacyl-CoA dehydrogenase (3-oxooctadecanoyl-CoA), EC 1.1.1.35
   NAD + (S)-3-Hydroxyoctadecanoyl-CoA => H+ + NADH + 3-Oxostearoyl-CoA  (cytosol)
   Genes: NZ_CP004372_1_2295859_2297715 or NZ_CP004372_1_3503063_3505222

21. 3-Hydroxy-2-methylpropanoate:NAD+ oxidoreductase, EC 1.1.1.35
   NAD + (2R)-3-hydroxy-2-methylpropanoate <=> H+ + NADH + (2S)-2-methyl-3-oxopropanoate  (cytosol)
   Genes: NZ_CP004372_1_2295859_2297715 or NZ_CP004372_1_3503063_3505222

Genes: NZ_CP004372_1_2277660_2278862, NZ_CP004372_1_3500904_3502112, NZ_CP004372_1_807003_805837, NZ_CP004372_1_977995_976835, NZ_CP004372_1_2295859_2297715, NZ_CP004372_1_3503063_3505222

Subsystem: 2-methylpropene degradation